iANig1029 (ZenglerLab/AspergillusGEM): Glycolysis/Gluconeogenesis
Organism: an organism or community that the file does not name
34 reactions and 48 genes.

reaction | equation | compartment | EC | gene rule | PMID
D Fructose 1 phosphate D glyceraldehyde 3 phosphate lyase | D-Fructose 1-phosphate ⇌ Dihydroxyacetone phosphate + D-Glyceraldehyde | _c | 4.1.2.13 | ANiger1015_965 or ANiger1015_6003 | -
Fructose-bisphosphate aldolase | D-Fructose 1,6-bisphosphate ⇌ Dihydroxyacetone phosphate + Glyceraldehyde 3-phosphate | _c | 4.1.2.13 | ANiger1015_965 or ANiger1015_6003 | -
Sedoheptulose 1,7-bisphosphate D-glyceraldehyde-3-phosphate-lyase | Sedoheptulose 1,7-bisphosphate ⇌ Dihydroxyacetone phosphate + D-Erythrose 4-phosphate | _c | 4.1.2, 4.1.2.13 | ANiger1015_965 or ANiger1015_6003 | -
Triose-phosphate isomerase | Dihydroxyacetone phosphate ⇌ Glyceraldehyde 3-phosphate | _c | 5.3.1.1 | ANiger1015_37 or ANiger1015_7816 or ANiger1015_7190 or ANiger1015_5139 or ANiger1015_1350 | -
Glyceraldehyde-3-phosphate dehydrogenase | Glyceraldehyde 3-phosphate + NAD+ + Phosphate ⇌ 3-Phospho-D-glyceroyl phosphate + H+ + NADH | _c | 1.2.1.12, 1.2.1.59 | ANiger1015_11241 or ANiger1015_3551 or ANiger1015_7148 | -
Phosphoglycerate kinase | 3-Phospho-D-glycerate + ATP ⇌ 3-Phospho-D-glyceroyl phosphate + ADP | _c | 2.7.2.3 | ANiger1015_7531 | -
glyceraldehyde-3-phosphate dehydrogenase (phosphorylating) | 3-Phospho-D-glyceroyl phosphate + H+ + NADH → Glyceraldehyde 3-phosphate + NAD+ + Phosphate | _c | - | ANiger1015_3551 or ANiger1015_7148 | -
Glucokinase | ATP + D-Glucose → ADP + H+ + Beta D glucose 6 phosphate | _c | 2.7.1.2 | ANiger1015_4381 or ANiger1015_1239 or ANiger1015_11755 or ANiger1015_6559 or ANiger1015_3703 | -
Glucose 6 phosphate isomerase | D-Glucose 6-phosphate ⇌ Beta D glucose 6 phosphate | _c | 5.1.3.15, 5.3.1.9 | ANiger1015_7531 | -
Glucose 6 phosphate isomerase | Beta D glucose 6 phosphate ⇌ D-Fructose 6-phosphate | _c | 5.3.1.9 | ANiger1015_7531 | -
Phosphofructokinase | ATP + D-Fructose 6-phosphate → ADP + D-Fructose 1,6-bisphosphate + H+ | _c | 2.7.1.11 | ANiger1015_8407 | -
Glucose-6-phosphate isomerase | D-Glucose 6-phosphate ⇌ D-Fructose 6-phosphate | _c | 5.3.1.9 | ANiger1015_6009 | -
glucose-6-phosphate isomerase (g6p-B) | Beta D glucose 6 phosphate ⇌ beta-D-Fructose 6-phosphate | _c | - | ANiger1015_7531 | -
glucose-6-phosphate isomerase (g6p-A) | alpha-D-glucose 6 phosphate ⇌ beta-D-Fructose 6-phosphate | _c | 5.3.1.9 | ANiger1015_7531 | -
Hexokinase (D-glucose:ATP) | ATP + D-Glucose → ADP + D-Glucose 6-phosphate + H+ | _c | 2.7.1.1, 2.7.1.2 | ANiger1015_2588 or ANiger1015_1194 | -
Hexokinase (D-mannose:ATP) | ATP + D-Mannose → ADP + H+ + D-Mannose 6-phosphate | _c | 2.7.1.1, 2.7.1.7 | ANiger1015_4381 or ANiger1015_1239 or ANiger1015_11755 or ANiger1015_6559 or ANiger1015_3703 | -
Hexokinase (D-fructose:ATP) | ATP + D-Fructose → ADP + D-Fructose 6-phosphate + H+ | _c | 2.7.1.1, 2.7.1.4 | ANiger1015_4381 or ANiger1015_1239 or ANiger1015_11755 or ANiger1015_6559 or ANiger1015_3703 | -
Pyruvate dehydrogenase | CoA + NAD+ + Pyruvate → Acetyl-CoA + CO2 + NADH | _m | 1.2.1, 1.2.1.51, 1.2.4.1 | ANiger1015_230 or ANiger1015_4740 | -
pyruvate dehydrogenase (dihydrolipoamide acetyltransferase) | CoA + S-Acetyldihydrolipoamide ⇌ Acetyl-CoA + Dihydrolipoamide | _m | 2.3.1.12, 2.3.1.168 | ANiger1015_5273 and ANiger1015_1533 | -
dihydrolipoamide dehydrogenase (E3), mitochondrial | NAD+ + Dihydrolipoamide ⇌ H+ + NADH + Lipoamide | _m | - | ANiger1015_104535 or ANiger1015_3170 | -
Pyruvate dehydrogenase (lipoamide), mitochondrial irreversible | Lipoamide + 2-(alpha-Hydroxyethyl)thiamine diphosphate → Thiamine diphosphate + S-Acetyldihydrolipoamide | _m | 1.2.4.1 | (ANiger1015_591 and ANiger1015_5273) or (ANiger1015_937 and ANiger1015_1533) | -
pyruvate dehydrogenase (lipoamide), mitochondrial irreversible | H+ + Pyruvate + Thiamine diphosphate → CO2 + 2-(alpha-Hydroxyethyl)thiamine diphosphate | _m | 1.2.4.1, 2.2.1.6, 4.1.1.1 | ANiger1015_2619 or ANiger1015_1935 | -
Pyruvate decarboxylase | 2-(alpha-Hydroxyethyl)thiamine diphosphate → Acetaldehyde + Thiamine diphosphate | _m | 4.1.1.1 | ANiger1015_4154 or ANiger1015_8585 or ANiger1015_4900 | -
Phosphofructokinase | ATP + D-Tagatose 6-phosphate → ADP + H+ + D-Tagatose 1,6-biphosphate | _c | 2.7.1.11, 2.7.1.144, 2.7.1.56 | ANiger1015_58913 or ANiger1015_5324 or ANiger1015_3927 or ANiger1015_4728 | -
Phosphofructokinase (s7p) | ATP + Sedoheptulose 7-phosphate → ADP + H+ + Sedoheptulose 1,7-bisphosphate | _c | 2.7.1, 2.7.1.11 | ANiger1015_10316 | -
Aldose 1-epimerase | alpha-D-glucose ⇌ beta-D-glucose | _c | 5.1.3.3 | ANiger1015_6118 or ANiger1015_8718 or ANiger1015_10145 | -
Glucokinase/hexokinase (glc-B) | ATP + beta-D-glucose → ADP + H+ + Beta D glucose 6 phosphate | _c | - | ANiger1015_4381 or ANiger1015_11755 or ANiger1015_1239 or ANiger1015_6559 or ANiger1015_3703 | -
enolase, mitochondria | D-Glycerate 2-phosphate ⇌ H2O + Phosphoenolpyruvate | _m | 4.2.1.11 | ANiger1015_10691 | -
Glucokinase/hexokinase (glc-A) | ATP + alpha-D-glucose → ADP + H+ + alpha-D-glucose 6 phosphate | _c | 2.7.1.1, 2.7.1.2 | ANiger1015_4381 or ANiger1015_1239 or ANiger1015_11755 or ANiger1015_6559 or ANiger1015_3703 | -
phosphoglucomutase | D-Glucose 1-phosphate ⇌ alpha-D-glucose 6 phosphate | _c | 5.4.2.2, 5.4.2.5 | ANiger1015_3084 or ANiger1015_6982 | -
phosphoglycerate kinase, mitochondrial | ADP + 3-Phospho-D-glyceroyl phosphate ⇌ ATP + 3-Phospho-D-glycerate | _m | 2.7.2.3 | ANiger1015_10453 | -
phosphoglycerate mutase | 3-Phospho-D-glycerate ⇌ D-Glycerate 2-phosphate | _c | 5.4.2.1, 5.4.2.11, 5.4.2.12 | ANiger1015_1985 | -
Enolase | D-Glycerate 2-phosphate ⇌ H2O + Phosphoenolpyruvate | _c | 4.2.1.11 | ANiger1015_10691 | -
Pyruvate kinase | ADP + H+ + Phosphoenolpyruvate → ATP + Pyruvate | _c | 2.7.1.40 | ANiger1015_3908 or ANiger1015_6613 | -